Pathway: Ether lipid metabolism - Mycobacterium marinum E11
KEGG pathway mmae00565
Organism: Mycobacterium marinum E11 (Prokaryotes > Bacteria > Actinomycetota > Mycobacterium)
Genes are placed on KEGG's reference pathway by orthology. The organism may not use every step.
Only part of this genome's gene assignments is listed here.
Class: Metabolism > Lipid metabolism

Reactions:
  O-1-Alk-1-enyl-2-acyl-sn-glycero-3-phosphoethanolamine => 1-Alkenyl-2-acylglycerol. O-1-Alk-1-enyl-2-acyl-sn-glycero-3-phosphoethanolamine + H2O <=> 1-Alkenyl-2-acylglycerol + Ethanolamine phosphate (R07381, EC 3.1.4.3). Catalysed by phospholipase C: plcB_1 (MMARE11_37060), plcB_6 (MMARE11_45500).
  Acylglycerone phosphate => O-Alkylglycerone phosphate. Acylglycerone phosphate + Long-chain alcohol <=> O-Alkylglycerone phosphate + Long-chain acid anion (R04311, EC 2.5.1.26). Catalysed by alkyldihydroxyacetonephosphate synthase: agpS (MMARE11_14380).
